AGORA 1.03 Bacteroides sp. 20_3: Bile acid metabolism
Organism: Bacteroides sp. 20_3
4 reactions and 1 gene.

- glycochenodeoxycholate + H2O → chenodeoxycholate + Glycine + H+ in the extracellular space. Glycochenodeoxycholate hydrolysis by bile salt hydrolase (EC 3.5.1.24), encoded by 469591.4.peg.2125.
- glycocholate + H2O → Cholate + Glycine + H+ in the extracellular space. Glycocholate hydrolysis by bile salt hydrolase (EC 3.5.1.24), encoded by 469591.4.peg.2125.
- H2O + taurochenodeoxycholate → chenodeoxycholate + H+ + Taurine in the extracellular space. Taurochenodeoxycholate hydrolysis by bile salt hydrolase (EC 3.5.1.24, EC 3.5.1.74), encoded by 469591.4.peg.2125.
- H2O + taurocholate → Cholate + H+ + Taurine in the extracellular space. Taurocholate hydrolysis by bile salt hydrolase (EC 3.5.1.24), encoded by 469591.4.peg.2125.